Organism: Saccharomyces cerevisiae S288C
Source: YMDB

Reactions of these enzymes among the pathway's metabolites
1. CDP-DG(16:0/16:0) + Glycerol 3-phosphate => PGP(16:0/16:0) + hydron + Cytidine monophosphate; enzyme: CDP-diacylglycerol--glycerol-3-phosphate 3-phosphatidyltransferase (PGS1)
2. PGP(16:0/16:0) + water => phosphate + PG(16:0/16:0); enzyme: Phosphatidylglycerophosphatase GEP4, mitochondrial (GEP4)
3. PG(16:0/16:0) + CDP-DG(16:0/16:0) => Cytidine monophosphate + Hydrogen Ion + CL(14:1(11Z)/14:1(9Z)/20:0/22:1(11Z)); enzyme: Cardiolipin synthase (CRD1)
4. CL(14:1(11Z)/14:1(9Z)/20:0/22:1(11Z)) => 1-MLCL(0:0/16:0/16:0/16:0); enzyme: Cld1p (N1P9W4)
5. PA(14:1(11Z)/14:1(9Z)) + Hydrogen Ion + Cytidine triphosphate => Pyrophosphate + CDP-DG(14:1(11Z)/14:1(9Z)); enzyme: Phosphatidate cytidylyltransferase (CDS1), Phosphatidate cytidylyltransferase, mitochondrial (TAM41)
6. CDP-DG(14:1(11Z)/14:1(9Z)) + Glycerol 3-phosphate => PGP(16:0/16:0) + Hydrogen Ion + Cytidine monophosphate; enzyme: CDP-diacylglycerol--glycerol-3-phosphate 3-phosphatidyltransferase (PGS1)
7. 2-MLCL(16:0/16:0/16:0/0:0) => CL(14:1(11Z)/14:1(9Z)/20:0/22:1(11Z)); enzyme: Taz1p (N1NWI7)

Proteins
Probable 1-acyl-sn-glycerol-3-phosphate acyltransferase (SLC1, YDL052C, P33333); Glycerol-3-phosphate O-acyltransferase 1 (GPT1, YBL011W, P32784); Glycerol-3-phosphate O-acyltransferase 2 (GPT2, YKR067W, P36148); Lysophospholipid acyltransferase (ALE1, YOR175C, Q08548); CDP-diacylglycerol--glycerol-3-phosphate 3-phosphatidyltransferase (PGS1, YCL004W, P25578); Phosphatidate cytidylyltransferase (CDS1, YBR029C, P38221); Cardiolipin synthase (CRD1, YDL142C, Q07560); Lipase 5 (TGL5, YOR081C, Q12043); Lipase 4 (TGL4, YKR089C, P36165); Phosphatidylglycerophosphatase GEP4, mitochondrial (GEP4, YHR100C, P38812); Taz1p (N1NWI7); Cld1p (N1P9W4); Mitochondrial distribution and morphology protein 35 (MDM35, YKL053C-A, O60200); Mitochondrial distribution and morphology protein 10 (MDM10, YAL010C, P18409); Maintenance of mitochondrial morphology protein 1 (MMM1, YLL006W, P41800); Mitochondrial distribution and morphology protein 34 (MDM34, YGL219C, P53083); Phosphatidate cytidylyltransferase, mitochondrial (TAM41, YGR046W, P53230); Protein UPS1, mitochondrial (UPS1, YLR193C, Q05776); Lysophosphatidic acid:oleoyl-CoA acyltransferase 1 (LOA1, YPR139C, Q06508); Mitochondrial distribution and morphology protein 12 (MDM12, YOL009C, Q92328)

Metabolites
Coenzyme A; Glycerol 3-phosphate; Pyrophosphate; LPA(16:0/0:0); Cytidine triphosphate; Palmityl-CoA; Dihydroxyacetone phosphate; Cytidine monophosphate; NADPH; NADP; hexadec-2-enoyl-CoA; palmitoyl-CoA; hydron; water; phosphate; PA(16:0/16:1(9Z)); CL(14:1(11Z)/14:1(9Z)/20:0/22:1(11Z)); 1-MLCL(0:0/16:0/16:0/16:0); 2-MLCL(16:0/16:0/16:0/0:0); CDP-DG(14:1(11Z)/14:1(9Z)); CDP-DG(16:0/16:0); PA(14:1(11Z)/14:1(9Z)); PGP(16:0/16:0); PG(16:0/16:0); Glycerone phosphate

Pathway: Cardiolipin Biosynthesis CL(14:1(11Z)/14:1(9Z)/20:0/22:1(11Z)) (PW009666)